One subsystem of Model Exported from COBRA Toolbox (computer-aided-biotech/iMN22HE), a genome-scale metabolic model of an organism or community that the file does not name: 19 reactions and 22 genes.
The model file names no subsystems; reactions are grouped by the subsystem or pathway that their identifiers have in BiGG, VMH, KEGG or MetaCyc, so a group may be only a fragment of its pathway.

- L-Aspartate + GTP + IMP <-> N6-(1,2-Dicarboxyethyl)-AMP + GDP + 2 H+ + Phosphate in the cytosol. adenylosuccinate synthase (EC 6.3.4.4), encoded by G_ANME2D_RS03615 [ANME2D_RS03615].
- N6-(1,2-Dicarboxyethyl)-AMP <-> AMP + Fumarate in the cytosol. adenylosuccinate lyase (EC 4.3.2.2), encoded by G_ANME2D_RS00280 [ANME2D_RS00280].
- 10-Formyltetrahydrofolate + 5-Amino-1-(5-Phospho-D-ribosyl)imidazole-4-carboxamide <-> 5-Formamido-1-(5-phospho-D-ribosyl)imidazole-4-carboxamide + 5,6,7,8-Tetrahydrofolate in the cytosol. phosphoribosylaminoimidazolecarboxamide formyltransferase (EC 2.1.2.3), encoded by G_ANME2D_RS11435 [ANME2D_RS11435].
- H2O + IMP <-> 5-Formamido-1-(5-phospho-D-ribosyl)imidazole-4-carboxamide in the cytosol. IMP cyclohydrolase (EC 3.5.4.10), encoded by G_ANME2D_RS11435 [ANME2D_RS11435] or G_ANME2D_RS02645 [ANME2D_RS02645].
- 10-Formyltetrahydrofolate + N1-(5-Phospho-D-ribosyl)glycinamide <-> N2-Formyl-N1-(5-phospho-D-ribosyl)glycinamide + H+ + 5,6,7,8-Tetrahydrofolate in the cytosol. phosphoribosylglycinamide formyltransferase (EC 2.1.2.2), encoded by G_ANME2D_RS15665 [ANME2D_RS15665].
- ATP + N2-Formyl-N1-(5-phospho-D-ribosyl)glycinamide + L-Glutamine + H2O <-> ADP + 2-(Formamido)-N1-(5-phospho-D-ribosyl)acetamidine + L-Glutamate + H+ + Phosphate in the cytosol. phosphoribosylformylglycinamidine synthase (EC 6.3.5.3), encoded by G_ANME2D_RS16155 [ANME2D_RS16155] and G_ANME2D_RS15325 [ANME2D_RS15325].
- ATP + 2-(Formamido)-N1-(5-phospho-D-ribosyl)acetamidine <-> ADP + 5-amino-1-(5-phospho-D-ribosyl)imidazole + 2 H+ + Phosphate in the cytosol. phosphoribosylaminoimidazole synthase (EC 6.3.3.1), encoded by G_ANME2D_RS00720 [ANME2D_RS00720].
- 5-amino-1-(5-phospho-D-ribosyl)imidazole + ATP + Bicarbonate -> 5-phosphoribosyl-5-carboxyaminoimidazole + ADP + H+ + Phosphate in the cytosol. phosphoribosylaminoimidazole carboxylase (EC 6.3.4.18), no gene assigned.
- 5-phosphoribosyl-5-carboxyaminoimidazole <-> 5-amino-1-(5-phospho-D-ribosyl)imidazole-4-carboxylate in the cytosol. phosphoribosylaminoimidazole carboxylase mutase rxn (EC 5.4.99.18), encoded by G_ANME2D_RS16370 [ANME2D_RS16370].
- L-Aspartate + Carbamoyl phosphate <-> N-Carbamoyl-L-aspartate + H+ + Phosphate in the cytosol. aspartate carbamoyltransferase (EC 2.1.3.2), encoded by G_ANME2D_RS01840 [ANME2D_RS01840] or G_ANME2D_RS01835 [ANME2D_RS01835].
- (S)-Dihydroorotate + H2O <-> N-Carbamoyl-L-aspartate + H+ in the cytosol. dihydroorotase (EC 3.5.2.3), encoded by G_ANME2D_RS08385 [ANME2D_RS08385] or G_ANME2D_RS09360 [ANME2D_RS09360].
- ATP + L-Glutamine + H2O + UTP -> ADP + CTP + L-Glutamate + 2 H+ + Phosphate in the cytosol. CTP synthase glutamine (EC 6.3.4.2), no gene assigned.
- H2O + IMP + NAD+ <-> H+ + NADH + Xanthosine 5'-phosphate in the cytosol. IMP dehydrogenase (EC 1.1.1.205), encoded by G_ANME2D_RS13230 [ANME2D_RS13230].
- ATP + Ammonium + Xanthosine 5'-phosphate -> AMP + GMP + 2 H+ + Diphosphate in the cytosol. GMP synthase (EC 6.3.5.2), encoded by G_ANME2D_RS10610 [ANME2D_RS10610] and G_ANME2D_RS14005 [ANME2D_RS14005].
- ATP + L-Glutamine + H2O + Xanthosine 5'-phosphate -> AMP + L-Glutamate + GMP + 2 H+ + Diphosphate in the cytosol. GMP synthase (EC 6.3.5.2), encoded by G_ANME2D_RS10610 [ANME2D_RS10610] or G_ANME2D_RS14005 [ANME2D_RS14005].
- H+ + Orotidine 5'-phosphate -> CO2 + UMP in the cytosol. orotidine 5 phosphate decarboxylase (EC 4.1.1.23), encoded by G_ANME2D_RS15040 [ANME2D_RS15040].
- Orotidine 5'-phosphate + Diphosphate <-> Orotate + 5-Phospho-alpha-D-ribose 1-diphosphate in the cytosol. orotate phosphoribosyltransferase (EC 2.4.2.10), encoded by G_ANME2D_RS12370 [ANME2D_RS12370].
- L-Glutamine + H2O + 5-Phospho-alpha-D-ribose 1-diphosphate -> L-Glutamate + Diphosphate + 5-Phospho-beta-D-ribosylamine in the cytosol. glutamine phosphoribosyldiphosphate amidotransferase (EC 2.4.2.14), encoded by G_ANME2D_RS12370 [ANME2D_RS12370] or G_ANME2D_RS09315 [ANME2D_RS09315] or G_ANME2D_RS09965 [ANME2D_RS09965].
- ATP + Glycine + 5-Phospho-beta-D-ribosylamine <-> ADP + N1-(5-Phospho-D-ribosyl)glycinamide + H+ + Phosphate in the cytosol. phosphoribosylglycinamide synthase (EC 6.3.4.13), encoded by G_ANME2D_RS04950 [ANME2D_RS04950] or G_ANME2D_RS04445 [ANME2D_RS04445].

Genes: G_ANME2D_RS00280, G_ANME2D_RS03615, G_ANME2D_RS11435, G_ANME2D_RS16370, G_ANME2D_RS01840, G_ANME2D_RS01835, G_ANME2D_RS08385, G_ANME2D_RS09360, G_ANME2D_RS15665, G_ANME2D_RS12370, G_ANME2D_RS09315, G_ANME2D_RS09965, G_ANME2D_RS10610, G_ANME2D_RS14005, G_ANME2D_RS02645, G_ANME2D_RS13230, G_ANME2D_RS15040, G_ANME2D_RS04950, G_ANME2D_RS04445, G_ANME2D_RS00720, G_ANME2D_RS16155, G_ANME2D_RS15325

Subsystem: Purine and Pyrimidine Biosynthesis